A KEGG organism pathway
Organism: Rickettsia prowazekii Madrid E (Prokaryotes > Bacteria > Alphaproteobacteria > Rickettsia)
The steps and any description are KEGG's general ones. This genome's genes are matched to them by orthology.

Interactions and regulation (reference wiring, genes placed by orthology)
RP229 [pleC] activates RP237 [pleD] by phosphorylation.
RP601 [dnaA] induces expression of RP542 [dnaB].
The complex of RP520 [clpP] + RP692 [clpX] inhibits RP071 [ctrA].
RP071 [ctrA] induces expression of RP250 [ftsQ], RP666 [ftsZ], RP251 [ftsA], RP411 [ftsW], RP412 [murG] and RP237 [pleD].

Genes
RP450: ATP-DEPENDENT PROTEASE LA (lon) [K01338; EC 3.4.21.53]
RP520: ATP-DEPENDENT CLP PROTEASE PROTEOLYTIC SUBUNIT (clpP) [K01358; EC 3.4.21.92]
RP601: CHROMOSOMAL REPLICATION INITIATOR PROTEIN DNAA (dnaA) [K02313]
RP542: PROBABLE REPLICATIVE DNA HELICASE (dnaB) [K02314; EC 5.6.2.3]
RP237: unknown [K02488; EC 2.7.7.65]
RP412: MURG PROTEIN (murG) [K02563; EC 2.4.1.227]
RP666: CELL DIVISION PROTEIN FTSZ (ftsZ) [K03531]
RP692: ATP-DEPENDENT CLP PROTEASE ATP-BINDING SUBUNIT CLPX (clpX) [K03544]
RP411: CELL DIVISION PROTEIN FTSW (ftsW) [K03588; EC 2.4.99.28]
RP250: CELL DIVISION PROTEIN FTSQ (ftsQ) [K03589]
RP251: CELL DIVISION PROTEIN FTSA (ftsA) [K03590]
RP867: aspartyl protease family protein [K06985]
RP229: HISTIDINE KINASE SENSOR PROTEIN (barA) [K07716; EC 2.7.13.3]
RP161: unknown [K11749; EC 3.4.24.-]
RP071: TRANSCRIPTIONAL ACTIVATOR PROTEIN CZCR (czcR) [K13584]

The pathway described above: Cell cycle - Caulobacter - Rickettsia prowazekii Madrid E
KEGG pathway rpr04112
Class: Cellular Processes > Cell growth and death

Cell cycle progression of Caulobacter crescentus is implemented by an elaborate transcriptional regulatory network. During the life cycle, Caulobacter divides asymmetrically producing two distinct cell types with specialized development programs. The sessile stalked cell immediately initiates a new round of division cycle, whereas the motile swarmer cell remains in the G1 phase for a defined interval before differentiating into the stalked cell and entering into the S phase. The division process is centered around three master regulator proteins, DnaA, GcrA, and CtrA. DnaA and GcrA together drive the synthesis of proteins needed to complete DNA replication. CtrA controls the transcription of a diverse group of genes, which are required for essential morphological, metabolic, and cell cycle events.
